Lysine biosynthesis in Denitrobacterium detoxificans
Subsystem of 79604.0 (lanl/friendlyNets), a genome-scale metabolic model of Denitrobacterium detoxificans. It holds 14 reactions and 8 genes.
The model file names no subsystems; reactions are grouped by the subsystem or pathway that their identifiers have in BiGG, VMH, KEGG or MetaCyc, so a group may be only a fragment of its pathway.

1. N-Succinyl-LL-2,6-diaminoheptanedioate amidohydrolase, EC 3.5.1.18
   N-Succinyl-L-2,6-diaminopimelate + H2O <-> Succinate + LL-2,6-Diaminopimelate  (cytosol)
   Genes: WP_066664087.1

2. LL-2,6-Diaminoheptanedioate 2-epimerase, EC 5.1.1.7
   LL-2,6-Diaminopimelate <-> meso-2,6-Diaminopimelate  (cytosol)
   Genes: WP_066662489.1

3. UDP-N-acetylmuramoyl-L-alanyl-D-glutamate:(L)-meso-2,6-diaminoheptanedioate gamma-ligase (ADP-forming), EC 6.3.2.13
   UDP-N-acetylmuramoyl-L-alanyl-D-glutamate + ATP + meso-2,6-Diaminopimelate -> UDP-N-acetylmuramoyl-L-alanyl-D-gamma-glutamyl-meso-2-6-diaminopimelate + ADP + Phosphate + H+  (cytosol)
   Genes: WP_066663147.1

4. UDP-N-acetylmuramoyl-L-alanyl-D-glutamyl-meso-2,6-diaminoheptanedioate:D-alanyl-D-alanine ligase(ADP-forming), EC 6.3.2.10, 6.3.2.15
   ATP + Ala-Ala + UDP-N-acetylmuramoyl-L-alanyl-D-gamma-glutamyl-meso-2-6-diaminopimelate -> ADP + Phosphate + H+ + UDP-N-acetylmuramoyl-L-alanyl-D-glutamyl-6-carboxy-L-lysyl-D-alanyl- D-alanine  (cytosol)
   Genes: WP_066663144.1

5. meso-2,6-diaminoheptanedioate carboxy-lyase (L-lysine-forming), EC 4.1.1.20
   H+ + meso-2,6-Diaminopimelate -> L-Lysine + CO2  (cytosol)
   Genes: WP_066664082.1

6. LL-2,6-diaminoheptanedioate:2-oxoglutarate aminotransferase, EC 2.6.1.83
   2-Oxoglutarate + LL-2,6-Diaminopimelate -> tetrahydrodipicolinate + H2O + L-Glutamate + H+  (cytosol)
   Genes: WP_066663914.1

7. Acetyl-L,L-diaminopimelate aminotransferase, EC 2.6.1.-
   L-2-Acetamido-6-oxopimelate + L-Glutamate -> N-acetyl-LL-2,6-diaminopimelate + 2-Oxoglutarate  (cytosol)

8. N6-Acetyl-LL-2,6-diaminoheptanedioate amidohydrolase, EC 3.5.1.47
   H2O + N-acetyl-LL-2,6-diaminopimelate -> Acetate + LL-2,6-Diaminopimelate  (cytosol)

9. 2,3,4,5-Tetrahydrodipicolinate:NADP+ oxidoreductase, EC 1.3.1.26
   NADP + tetrahydrodipicolinate <-> NADPH + H+ + Dihydrodipicolinate  (cytosol)
   Genes: WP_066662538.1

10. 2,3,4,5-tetrahydrodipicolinate:NADP+ 4-oxidoreductase
   H2O + NADP + tetrahydrodipicolinate <-> NADPH + H+ + (2S,4S)-4-Hydroxy-2,3,4,5-tetrahydrodipicolinate  (cytosol)
   Genes: WP_066662538.1

11. L-aspartate-4-semialdehyde hydro-lyase [adding pyruvate and cyclizing; (2S,4S)-4-hydroxy-2,3,4,5-tetrahydrodipicolinate-forming], EC 4.3.3.7
   Pyruvate + L-Aspartate4-semialdehyde <-> (2S,4S)-4-Hydroxy-2,3,4,5-tetrahydrodipicolinate + H2O + H+  (cytosol)
   Genes: WP_066662536.1

12. 2,3,4,5-tetrahydrodipicolinate:NAD+ 4-oxidoreductase, EC 1.17.1.8
   H2O + NAD + tetrahydrodipicolinate <-> NADH + H+ + (2S,4S)-4-Hydroxy-2,3,4,5-tetrahydrodipicolinate  (cytosol)
   Genes: WP_066662538.1

13. Acetyl-CoA:L-2,3,4,5-tetrahydrodipicolinate N2-acetyltransferase, EC 2.3.1.89
   H2O + Acetyl-CoA + tetrahydrodipicolinate -> CoA + L-2-Acetamido-6-oxopimelate  (cytosol)

14. rxn03012, EC 3.5.99.-
   L-2-Amino-6-oxopimelate -> H2O + H+ + tetrahydrodipicolinate  (cytosol)

Genes: WP_066662489.1, WP_066663147.1, WP_066664082.1, WP_066663914.1, WP_066663144.1, WP_066662538.1, WP_066664087.1, WP_066662536.1